One subsystem of SRR9219851.asm1 (Gibbons-Lab/2021_microbiome_course_data), a genome-scale metabolic model of an organism or community that the file does not name: 3 reactions and 3 genes.
The model file names no subsystems; reactions are grouped by the subsystem or pathway that their identifiers have in BiGG, VMH, KEGG or MetaCyc, so a group may be only a fragment of its pathway.

reaction | equation | compartment | EC | gene rule | PMID
Myo-inositol 1-phosphatase | H2O + 1D-myo-Inositol 1-phosphate → Myo-Inositol + Phosphate | cytosol | - | k141_307_12 | -
UDP-N-acetylglucosamine diphosphorylase | N-Acetyl-D-glucosamine 1-phosphate + UTP + H+ → Diphosphate + UDP-N-acetyl-D-glucosamine | cytosol | - | k141_192_17 | -
UDP-N-acetylglucosamine 1-carboxyvinyltransferase | Phosphoenolpyruvate + UDP-N-acetyl-D-glucosamine → Phosphate + UDP-N-acetyl-3-O-(1-carboxyvinyl)-D-glucosamine | cytosol | - | k141_117_37 | -

Genes: k141_307_12, k141_117_37, k141_192_17

Subsystem: Cell Wall/Membrane/Envelope Metabolism